Pathway: Glycerolipid metabolism - Bifidobacterium animalis subsp. lactis V9
KEGG pathway blv00561
Organism: Bifidobacterium animalis subsp. lactis V9 (Prokaryotes > Bacteria > Actinomycetota > Bifidobacterium)
Derived from the reference map by orthology, which does not show that the pathway is active here.
Class: Metabolism > Lipid metabolism

Reactions:
1-Acyl-sn-glycerol 3-phosphate => Phosphatidate. Phosphatidate + CoA <=> 1-Acyl-sn-glycerol 3-phosphate + Acyl-CoA (R02241, EC 2.3.1.51). Catalysed by 1-acyl-sn-glycerol-3-phosphate acyltransferase: BalV_1067.
sn-Glycerol 3-phosphate => Glycerol. sn-Glycerol 3-phosphate + H2O <=> Glycerol + Orthophosphate (R00841, EC 3.1.3.21). Catalysed by glycerol-1-phosphatase: BalV_0708.
Digalactosyl-diacylglycerol => 1,2-Diacyl-3-beta-D-galactosyl-sn-glycerol. Digalactosyl-diacylglycerol + H2O <=> 1,2-Diacyl-3-beta-D-galactosyl-sn-glycerol + D-Galactose (R04470, EC 3.2.1.22). Catalysed by alpha-galactosidase: BalV_1486, BalV_1543.
